One subsystem of SRR9205606.asm1 (Gibbons-Lab/2021_microbiome_course_data), a genome-scale metabolic model of an organism or community that the file does not name: 5 reactions and 6 genes.
The model file names no subsystems; reactions are grouped by the subsystem or pathway that their identifiers have in BiGG, VMH, KEGG or MetaCyc, so a group may be only a fragment of its pathway.

reaction | equation | compartment | EC | gene rule | PMID
Acetyl-CoA synthase (propionate) | ATP + CoA + Propionate (n-C3:0) -> AMP + Propanoyl-CoA + Diphosphate | cytosol | 6.2.1.17 | k141_96_78 | -
PACPT_1 | CoA + Propionyladenylate <-> AMP + Propanoyl-CoA | cytosol | - | k141_61_29 or k141_96_78 | -
Propionyl-CoA carboxylase | ATP + Bicarbonate + Propanoyl-CoA -> ADP + H+ + (S)-Methylmalonyl-CoA + Phosphate | cytosol | 6.4.1.3 | k141_108_64 or k141_11_22 or k141_132_17 or (k141_108_64 and k141_132_16) | -
APAT_1 | ATP + Propionate (n-C3:0) <-> Propionyladenylate + Diphosphate | cytosol | - | k141_61_29 or k141_96_78 | -
(S)-Methylmalonate semialdehyde:NAD+ oxidoreductase (CoA-propanoylating) | CoA + (S)-Methylmalonate semialdehyde + NAD+ -> CO2 + NADH + Propanoyl-CoA | cytosol | 1.2.1.27 | - | -

Genes: k141_96_78, k141_61_29, k141_108_64, k141_11_22, k141_132_17, k141_132_16

Subsystem: Propanoate metabolism